One subsystem of SRR9220227.asm1 (Gibbons-Lab/2021_microbiome_course_data), a genome-scale metabolic model of an organism or community that the file does not name: 8 reactions and 3 genes.
The model file names no subsystems; reactions are grouped by the subsystem or pathway that their identifiers have in BiGG, VMH, KEGG or MetaCyc, so a group may be only a fragment of its pathway.

reaction | equation | compartment | EC | gene rule | PMID
FMN dependent monooxygenase  ethanesulfonate | Ethanesulfonate + Flavin mononucleotide reduced C17H21N4O9P + O2 -> Acetaldehyde + FMN C17H19N4O9P + H2O + H+ + Sulfite | cytosol | - | k141_570_72 | -
Sulfite reductase  NADPH2 | 3 H2O + Hydrogen sulfide + 3 NADP+ <-> 5 H+ + 3 NADPH + Sulfite | cytosol | 1.8.1.2 | k141_244_58 or k141_244_59 | -
FMN dependent monooxygenase  butanesulfonate | Butanesulfonate + Flavin mononucleotide reduced C17H21N4O9P + O2 -> Butanal + FMN C17H19N4O9P + H2O + H+ + Sulfite | cytosol | - | k141_570_72 | -
FMN dependent monooxygenase  hexanesulfonate | Flavin mononucleotide reduced C17H21N4O9P + Hexanesulfonate + O2 -> FMN C17H19N4O9P + H2O + H+ + Hexanal + Sulfite | cytosol | - | k141_570_72 | -
FMN dependent monooxygenase  taurine | Flavin mononucleotide reduced C17H21N4O9P + O2 + Taurine -> Aminoacetaldehyde C2H5NO + FMN C17H19N4O9P + H2O + H+ + Sulfite | cytosol | - | k141_570_72 | -
FMN dependent monooxygenase  sulfoacetate | Flavin mononucleotide reduced C17H21N4O9P + O2 + Sulfoacetate -> FMN C17H19N4O9P + Glyoxylate + H2O + H+ + Sulfite | cytosol | - | k141_570_72 | -
FMN dependent monooxygenase  isethionate | Flavin mononucleotide reduced C17H21N4O9P + Isethionate + O2 -> FMN C17H19N4O9P + Glycolaldehyde + H2O + H+ + Sulfite | cytosol | - | k141_570_72 | -
FmnRD dependent monooxygenase  methanesulfonate | Flavin mononucleotide reduced C17H21N4O9P + Methanesulfonate + O2 -> Formaldehyde + FMN C17H19N4O9P + H2O + H+ + Sulfite | cytosol | - | k141_570_72 | -

Genes: k141_570_72, k141_244_58, k141_244_59

Subsystem: Phosphate and sulfur